Carbon fixation in photosynthetic organisms - Arthrobacter sp. 24S4-2
KEGG pathway artz00710
Organism: Arthrobacter sp. 24S4-2 (Prokaryotes > Bacteria > Actinomycetota > Arthrobacter)
The steps and any description are KEGG's general ones. This genome's genes are matched to them by orthology.
Only part of this genome's gene assignments is listed here.
Class: Metabolism > Energy metabolism

Reductive pentose phosphate cycle (Calvin cycle) (module M00165, partly present):
1. CO2 + D-Ribulose 1,5-bisphosphate => 3-Phospho-D-glycerate. Reaction R00024.
2. 3-Phospho-D-glycerate => 3-Phospho-D-glyceroyl phosphate. Reaction R01512.
3. 3-Phospho-D-glyceroyl phosphate => D-Glyceraldehyde 3-phosphate. D-Glyceraldehyde 3-phosphate + Orthophosphate + NAD+ <=> 3-Phospho-D-glyceroyl phosphate + NADH + H+ (R01061, EC 1.2.1.12). Catalysed by glyceraldehyde 3-phosphate dehydrogenase (phosphorylating): gap (FCN77_13665), FCN77_16035.
4. D-Glyceraldehyde 3-phosphate => Glycerone phosphate. Reaction R01015.
5. D-Glyceraldehyde 3-phosphate + Glycerone phosphate => D-Fructose 1,6-bisphosphate. D-Fructose 1,6-bisphosphate <=> Glycerone phosphate + D-Glyceraldehyde 3-phosphate (R01068, EC 4.1.2.13). Catalysed by fructose-bisphosphate aldolase, class II: fbaA (FCN77_03015).
6. D-Fructose 1,6-bisphosphate => D-Fructose 6-phosphate. D-Fructose 1,6-bisphosphate + H2O <=> D-Fructose 6-phosphate + Orthophosphate (R00762, EC 3.1.3.11). Catalysed by fructose-1,6-bisphosphatase II: glpX (FCN77_06880).
7. D-Fructose 6-phosphate + D-Glyceraldehyde 3-phosphate => D-Erythrose 4-phosphate + D-Xylulose 5-phosphate. Reaction R01067.
8. D-Erythrose 4-phosphate + Glycerone phosphate => Sedoheptulose 1,7-bisphosphate. Sedoheptulose 1,7-bisphosphate <=> Glycerone phosphate + D-Erythrose 4-phosphate (R01829, EC 4.1.2.13). Catalysed by fructose-bisphosphate aldolase, class II: fbaA.
9. From the product of step 7: D-Erythrose 4-phosphate + D-Fructose 6-phosphate => Sedoheptulose 7-phosphate + D-Glyceraldehyde 3-phosphate. Sedoheptulose 7-phosphate + D-Glyceraldehyde 3-phosphate <=> D-Erythrose 4-phosphate + D-Fructose 6-phosphate (R08575, EC 2.2.1.2). Catalysed by transaldolase: tal (FCN77_13710).
10. From the product of step 8: Sedoheptulose 1,7-bisphosphate => Sedoheptulose 7-phosphate. Reaction R01845.
11. Sedoheptulose 7-phosphate + D-Glyceraldehyde 3-phosphate => D-Ribose 5-phosphate + D-Xylulose 5-phosphate. Reaction R01641.
12. D-Ribose 5-phosphate <=> D-Ribulose 5-phosphate (R01056, EC 5.3.1.6). Catalysed by ribose 5-phosphate isomerase B: FCN77_04900, FCN77_15865.
13. From the product of step 11: D-Xylulose 5-phosphate => D-Ribulose 5-phosphate. D-Ribulose 5-phosphate <=> D-Xylulose 5-phosphate (R01529, EC 5.1.3.1). Catalysed by ribulose-phosphate 3-epimerase: FCN77_10850.
14. D-Ribulose 5-phosphate => D-Ribulose 1,5-bisphosphate. Reaction R01523.

Further reactions:
Phosphoenolpyruvate => Oxaloacetate. Orthophosphate + Oxaloacetate <=> H2O + Phosphoenolpyruvate + CO2 (R00345, EC 4.1.1.31). Catalysed by phosphoenolpyruvate carboxylase: FCN77_03505.
